Pathway: Sulfur relay system - Lactobacillus johnsonii NCC 533
KEGG pathway ljo04122
Organism: Lactobacillus johnsonii NCC 533 (Prokaryotes > Bacteria > Bacilli > Lactobacillus)
Projected from a reference pathway through KEGG orthologs, so not all of it need apply to this organism.
Class: Genetic Information Processing > Folding, sorting and degradation

Ubiquitin and ubiquitin-like proteins (Ubls) are signalling messengers that control many cellular functions, such as cell proliferation, apoptosis, and DNA repair. It is suggested that Ub-protein modification evolved from prokaryotic sulfurtransfer systems. Molybdenum cofactor (Moco) and thiamin are sulfur-containing cofactors whose biosynthesis includes a key sulfur transfer step that uses unique sulfur carrier proteins, MoaD and ThiS. Ubiquitin, MoaD, and ThiS are all structurally related proteins whose C-termini are activated through adenylation by homologous E1-like enzymes. s2T biosynthesis may share similar chemistry with Moco and thiamin synthesis. In Saccharomyces cerevisiae, Urm1 and Uba4 function as part of a ubl protein conjugation system, though they have sequence homology to bacterial sulfur-transfer enzymes and the ability to function in sulfur transfer.

Interactions and regulation (reference wiring, genes placed by orthology)
Key: -> activation, -| inhibition, => induced expression, =| repressed expression, --- binding, -+- dissociation, ..> indirect effect, -/- lost interaction, ... state change.
LJ_0953 [iscS]/LJ_0984 [iscS] -> LJ_0954 [thiI]

Genes
LJ_0953: NifS/IcsS protein-like protein [K04487; EC 2.8.1.7]
LJ_0984: cysteine desulfurase NifS [K04487; EC 2.8.1.7]
LJ_0986: probable tRNA (5-methylaminomethyl-2-thiouridylate)-methyltransferase [K00566; EC 2.8.1.13]
LJ_0954: probable thiamine biosynthesis protein ThiI [K03151; EC 2.8.1.4]
